D-Glutamine and D-glutamate metabolism in Pyrococcus furiosus (strain ATCC 43587 / DSM 3638 / JCM 8422 / Vc1)
Subsystem of Path2Models BMID000000141276, a genome-scale metabolic model of Pyrococcus furiosus (strain ATCC 43587 / DSM 3638 / JCM 8422 / Vc1). It holds 3 reactions and 6 genes.
The model assigns no subsystems; reactions are grouped by the KEGG pathway of their KEGG reaction, so a group may be only a fragment of its pathway. Arrows are two-way because the pipeline did not curate directions.

1. L-Glutamine amidohydrolase, EC 1.4.1.13, 1.4.7.1, 3.5.1.2, 3.5.1.38, 4.3.3.6, 6.3.5.4, 6.3.5.5
   H2O + L-glutamine zwitterion <=> NH4(+) + L-glutamate  (intracellular)
   Genes: glnA [PF0450]

2. L-glutamate:NAD+ oxidoreductase (deaminating), EC 1.4.1.2, 1.4.1.3, 1.4.1.4
   H2O + NAD(+) + L-glutamate <=> H(+) + NADH(2-) + NH4(+) + 2-oxoglutarate  (intracellular)
   Genes: gdhA [PF1602] or PF_RS02675 [PF0522] or gltA [PF1327] or PF_RS08595 [PF1702] or PF_RS09355 [PF1852] or gltA [PF1910]

3. L-Glutamate:NADP+ oxidoreductase (deaminating), EC 1.4.1.13, 1.4.1.2, 1.4.1.3, 1.4.1.4
   H2O + NADP(+) + L-glutamate <=> H(+) + NH4(+) + 2-oxoglutarate + NADPH  (intracellular)
   Genes: gdhA [PF1602] or PF_RS02675 [PF0522] or gltA [PF1327] or PF_RS08595 [PF1702] or PF_RS09355 [PF1852] or gltA [PF1910]